Lactobacillus aquaticus DSM 21051 (Tjmoutinho/Lactobacillus): One carbon pool by folate
Organism: Liquorilactobacillus aquaticus DSM 21051
11 reactions and 8 genes.
The model file names no subsystems; reactions are grouped by the subsystem or pathway that their identifiers have in BiGG, VMH, KEGG or MetaCyc, so a group may be only a fragment of its pathway.

reaction | equation | compartment | EC | gene rule | PMID
rxn00910_c: 5-methyltetrahydrofolate:NADP+ oxidoreductase | NADP + 5-Methyltetrahydrofolate ⇌ NADPH + H+ + 5-10-Methylenetetrahydrofolate | cytosol | 1.5.1.20 | 1423725_._3_._peg_._1682 | -
rxn00907_c: 5,10-methylenetetrahydrofolate:NADP+ oxidoreductase | NADP + 5-10-Methylenetetrahydrofolate ⇌ NADPH + 5-10-Methenyltetrahydrofolate | cytosol | 1.5.1.5 | 1423725_._3_._peg_._747 and 1423725_._3_._peg_._747 | -
rxn01211_c: 5,10-Methenyltetrahydrofolate 5-hydrolase(decyclizing) | H2O + 5-10-Methenyltetrahydrofolate ⇌ H+ + 10-Formyltetrahydrofolate | cytosol | 3.5.4.9 | 1423725_._3_._peg_._1574 or (1423725_._3_._peg_._747 and 1423725_._3_._peg_._747) | -
rxn00690_c: Formate:tetrahydrofolate ligase (ADP-forming) | ATP + Formate + Tetrahydrofolate ⇌ ADP + Phosphate + 10-Formyltetrahydrofolate | cytosol | 6.3.4.3 | 1423725_._3_._peg_._1574 | -
rxn03005_c: rxn03005 | 2 H+ + Tetrahydrofolate + N-Formyl-GAR ⇌ H2O + 5-10-Methenyltetrahydrofolate + GAR | cytosol | 2.1.2.2 | 1423725_._3_._peg_._982 | -
rxn01652_c: S-Aminomethyldihydrolipoylprotein:(6S)-tetrahydrofolate aminomethyltransferase (ammonia-forming) | H2O + 5-10-Methenyltetrahydrofolate ⇌ H+ + 5-Formyltetrahydrofolate | cytosol | 2.1.2.10 | 1423725_._3_._peg_._982 | -
rxn02283_c: 5-Formyltetrahydrofolate:L-glutamate N-formiminotransferase | L-Glutamate + 5-Formyltetrahydrofolate ⇌ H+ + Tetrahydrofolate + N-Formyl-L-glutamate | cytosol | 2.1.2.5 | 1423725_._3_._peg_._898 | -
rxn00686_c: 5,6,7,8-Tetrahydrofolate:NADP+ oxidoreductase | NADP + Tetrahydrofolate ⇌ NADPH + H+ + Dihydrofolate | cytosol | 1.5.1.3 | 1423725_._3_._peg_._1701 or 1423725_._3_._peg_._637 | -
rxn01602_c: Dihydrofolate:NADP+ oxidoreductase | NADP + Dihydrofolate ⇌ NADPH + H+ + Folate | cytosol | 1.5.1.3 | 1423725_._3_._peg_._1701 or 1423725_._3_._peg_._637 | -
rxn01653_c: 5-Formyltetrahydrofolate cyclo-ligase (ADP-forming) | ATP + 5-Formyltetrahydrofolate → ADP + Phosphate + 5-10-Methenyltetrahydrofolate | cytosol | 6.3.3.2 | 1423725_._3_._peg_._914 | -
rxn04954_c: 5-methyltetrahydrofolate:NAD+ oxidoreductase | NAD + 5-Methyltetrahydrofolate ⇌ NADH + H+ + 5-10-Methylenetetrahydrofolate | cytosol | 1.5.1.20 | 1423725_._3_._peg_._1682 | -